One subsystem of 109790.33 (emmamglass/ProbioticsAndWomensHealth), a genome-scale metabolic model of Lactobacillus jensenii: 3 reactions and 5 genes.
The model file names no subsystems; reactions are grouped by the subsystem or pathway that their identifiers have in BiGG, VMH, KEGG or MetaCyc, so a group may be only a fragment of its pathway.
Gene identifiers with a prefix, such as lje:BUE77_04015, appear to be sequence matches in KEGG and can belong to other species.

1. Transketolase, Putative, EC 2.2.1.1
   D-fructose-6-phosphate + Glyceraldehyde3-phosphate ⇌ D-Erythrose4-phosphate + D-Xylulose5-phosphate  (cytosol)
   Genes: lje:BUE77_04015 or lje:BUE77_04020 or apv:Apar_0129

2. Sedoheptulose 1,7-Bisphosphate D-Glyceraldehyde-3-Phosphate-Lyase, EC 4.1.2.-, 4.1.2.13
   Glycerone-phosphate + D-Erythrose4-phosphate ⇌ Sedoheptulose 1,7-bisphosphate  (cytosol)
   Genes: lje:BUE77_06735

3. D-fructose-6-phosphate D-erythrose-4-phosphate-lyase (adding phosphate, acetyl-phosphate-forming), EC 4.1.2.22
   6-O-phosphonato-beta-D-fructofuranose + Phosphate → H2O + Acetylphosphate + D-Erythrose4-phosphate  (cytosol)
   Genes: lje:BUE77_02845

Subsystem: Carbon fixation in photosynthetic organisms